One subsystem of M_xanthus_model_V3 (BondonMickael/M_xanthus-E_coli-Predation), a genome-scale metabolic model of an organism or community that the file does not name: 7 reactions and 10 genes.
The model file names no subsystems; reactions are grouped by the subsystem or pathway that their identifiers have in BiGG, VMH, KEGG or MetaCyc, so a group may be only a fragment of its pathway.

- FADH2 + Ubiquinone-8 → FAD + H+ + Ubiquinol-8 in the cytosol. succinate dehyrdogenase, encoded by MXAN_1072 and MXAN_5224 and MXAN_5222 and MXAN_3539 and MXAN_3540.
- 2-Demethylmenaquinone 8 + H+ + NADH → 2-Demethylmenaquinol 8 + NAD in the cytosol. quinone reductase [c] (EC 1.6.5.2, 1.6.5.3), encoded by MXAN_1442 and MXAN_0385.
- 2 H+ [extracellular space] + NADH [cytosol] + NADP [cytosol] → 2 H+ [cytosol] + NAD [cytosol] + NADPH [cytosol]. NAD(P) transhydrogenase (periplasm) (EC 1.6.1.1), encoded by MXAN_2411.
- H2 [cytosol] + 2 H+ [cytosol] + Ubiquinone-8 [cytosol] → 2 H+ [extracellular space] + Ubiquinol-8 [cytosol]. hydrogenase (ubiquinone-8: 2 protons) (periplasm) (EC 1.18.99.1), encoded by MXAN_6913.
- 2 H+ [cytosol] + Nitrate [cytosol] + Ubiquinol-8 [cytosol] ⇌ H2O [cytosol] + 2 H+ [extracellular space] + Nitrite [cytosol] + Ubiquinone-8 [cytosol]. Nitrate reductase (Ubiquinol-8) (periplasm) (EC 1.7.99.4), encoded by MXAN_5559.
- H+ + Menaquinone 8 + NADH → Menaquinol 8 + NAD in the cytosol. NADH dehydrogenase (menaquinone-8 & 0 protons) (EC 1.6.5.3), encoded by MXAN_1442 and MXAN_0385.
- 2 H+ [cytosol] + Menaquinol 8 [cytosol] + Nitrate [cytosol] → H2O [cytosol] + 2 H+ [extracellular space] + Menaquinone 8 [cytosol] + Nitrite [cytosol]. Nitrate reductase (Menaquinol-8) (periplasm), encoded by MXAN_5559.

Subsystem: Oxidative Phosphorylation